Pseudomonas_aeruginosa_RMI_SEED_model (liaochen1988/Source_code_for_Pseudomonas_Metabolomics_Paper): Vitamin B6 metabolism
Organism: Pseudomonas aeruginosa
13 reactions and 13 genes.
The model file names no subsystems; reactions are grouped by the subsystem or pathway that their identifiers have in BiGG, VMH, KEGG or MetaCyc, so a group may be only a fragment of its pathway.

reaction | equation | compartment | EC | gene rule | PMID
D-erythrose 4-phosphate:NAD+ oxidoreductase | H2O + NAD + D-Erythrose4-phosphate => NADH + 2 H+ + 4-Phosphoerythronate | cytosol_0 | 1.2.1.72 | fig|287.6626.peg.1941 or fig|287.6626.peg.586 | -
4-phospho-D-erythronate:NAD+ 2-oxidoreductase | NAD + 4-Phosphoerythronate <=> NADH + H+ + 2-Oxo-3-hydroxy-4-phosphobutanoate | cytosol_0 | 1.1.1.290 | fig|287.6626.peg.4567 | -
O-Phospho-4-hydroxy-L-threonine:2-oxoglutarate aminotransferase | 2-Oxoglutarate + 4-(Phosphonooxy)-threonine <=> L-Glutamate + 2-Oxo-3-hydroxy-4-phosphobutanoate | cytosol_0 | 2.6.1.52 | fig|287.6626.peg.1970 | -
NAD-dependent threonine 4-phosphate dehydrogenase | NAD + 4-(Phosphonooxy)-threonine <=> NADH + H+ + 2-Amino-3-oxo-4-phosphonooxybutyrate | cytosol_0 | 1.1.1.262 | (fig|287.6626.peg.630 or fig|287.6626.peg.3817) or (fig|287.6626.peg.3817 or fig|287.6626.peg.630) | -
rxn05116 | H+ + 2-Amino-3-oxo-4-phosphonooxybutyrate => CO2 + 3-Amino-2-oxopropyl phosphate | cytosol_0 | - | fig|287.6626.peg.630 or fig|287.6626.peg.3817 | -
pyridoxine 5'-phosphate synthase | 1-deoxy-D-xylulose5-phosphate + 3-Amino-2-oxopropyl phosphate => 2 H2O + Phosphate + H+ + Pyridoxine phosphate | cytosol_0 | 2.6.99.2 | fig|287.6626.peg.5434 | -
ATP pyridoxine 5 phosphotransferase | ATP + Pyridoxol <=> ADP + H+ + Pyridoxine phosphate | cytosol_0 | 2.7.1.-, 2.7.1.35 | fig|287.6626.peg.6446 or (fig|287.6626.peg.4316 or fig|287.6626.peg.6425) | -
Pyridoxine 5-phosphate:oxygen oxidoreductase (deaminating) | O2 + Pyridoxine phosphate => Pyridoxal phosphate + H2O2 | cytosol_0 | 1.4.3.5 | fig|287.6626.peg.5050 | -
ATP:pyridoxal 5'-phosphotransferase | ATP + Pyridoxal <=> ADP + Pyridoxal phosphate + H+ | cytosol_0 | 2.7.1.35 | fig|287.6626.peg.6446 or (fig|287.6626.peg.4316 or fig|287.6626.peg.6425) | -
O-Phospho-4-hydroxy-L-threonine phospho-lyase (adding water) | H2O + 4-(Phosphonooxy)-threonine => Phosphate + 4-Hydroxy-L-threonine | cytosol_0 | 4.2.3.1 | fig|287.6626.peg.1319 | -
ATP:pyridoxal 5'-phosphotransferase | ATP + PM <=> ADP + H+ + Pyridoxamine phosphate | cytosol_0 | 2.7.1.35 | fig|287.6626.peg.6446 or (fig|287.6626.peg.6425 or fig|287.6626.peg.4316) | -
Pyridoxamine-5'-phosphate:oxygen oxidoreductase (deaminating) | H2O + O2 + Pyridoxamine phosphate => NH3 + Pyridoxal phosphate + H2O2 | cytosol_0 | 1.4.3.5 | fig|287.6626.peg.5050 | -
Pyridoxine:oxygen oxidoreductase (deaminating) | O2 + Pyridoxol => H2O2 + Pyridoxal | cytosol_0 | 1.1.3.12, 1.4.3.5 | fig|287.6626.peg.1346 or fig|287.6626.peg.1346 | -